P1_A7 (Mvgnu/glyclact): Butanoate metabolism
Organism: an organism or community that the file does not name
11 reactions and 13 genes.
The model file names no subsystems; reactions are grouped by the subsystem or pathway that their identifiers have in BiGG, VMH, KEGG or MetaCyc, so a group may be only a fragment of its pathway.

reaction | equation | compartment | EC | gene rule | PMID
3-HYDROXYBUTYRATE-DEHYDROGENASE-RXN | (R)-3-Hydroxybutanoate + NAD+ <=> Acetoacetate + H+ + NADH | cytosol | 1.1.1.30 | KGOJKEHJ_03007 | -
R R  butanediol dehydrogenase | R R 2 3 Butanediol + NAD+ <=> R Acetoin + H+ + NADH | cytosol | 1.1.1.4 | KGOJKEHJ_00721 or KGOJKEHJ_01378 | -
Acetoin dehydrogenase | R Acetoin + NAD+ => Diacetyl + H+ + NADH | cytosol | 1.1.1.303 | KGOJKEHJ_01495 or KGOJKEHJ_03007 or KGOJKEHJ_03239 | -
ACTD_1 | Diacetyl + NADH + H+ => R Acetoin + NAD+ | cytosol | - | KGOJKEHJ_01495 | -
Acetoin dehydrogenase | R Acetoin + NADP+ => Diacetyl + H+ + NADPH | cytosol | - | KGOJKEHJ_01495 or KGOJKEHJ_03239 | -
SAOR | Diacetyl + NADH + H+ => S-acetoin + NAD+ | cytosol | - | KGOJKEHJ_01495 | -
AAAN | Acetaldehyde + Acetyl-CoA + H+ + NADH <=> S-acetoin + CoA + NAD+ | cytosol | - | - | -
3-Hydroxybutanoyl-CoA:NADP+ oxidoreductase | Acetoacetyl-CoA + H+ + NADPH <=> (S)-3-Hydroxybutanoyl-CoA + NADP+ | cytosol | 1.1.1.157, 1.1.1.35 | KGOJKEHJ_01115 | -
HCO3 equilibration reaction | CO2 + H2O <=> H+ + Bicarbonate | cytosol | 4.2.1.1 | KGOJKEHJ_00232 or KGOJKEHJ_01509 or KGOJKEHJ_01835 or KGOJKEHJ_03081 or KGOJKEHJ_04892 (can also be spontaneous) | -
HMGL_2 | Hydroxymethylglutaryl CoA => Acetoacetate + Acetyl-CoA | cytosol | - | KGOJKEHJ_01111 | -
T2ECR | Crotonoyl-CoA + H+ + NADPH => Butanoyl-CoA + NADP+ | cytosol | - | KGOJKEHJ_00075 | -

Genes: KGOJKEHJ_01495, KGOJKEHJ_03007, KGOJKEHJ_03239, KGOJKEHJ_00721, KGOJKEHJ_01378, KGOJKEHJ_01115, KGOJKEHJ_00232, KGOJKEHJ_01509, KGOJKEHJ_01835, KGOJKEHJ_03081, KGOJKEHJ_04892, KGOJKEHJ_01111, KGOJKEHJ_00075